Reactions with no subsystem in Frankia sp. (strain CcI3) (part 4 of 6)
Subsystem of Path2Models BMID000000141196, a genome-scale metabolic model of Frankia sp. (strain CcI3). It holds 786 reactions and 639 genes.

399. MNXR23882_i, EC 1.1.1.100
   H(+) + NADPH + a 3-oxo-palmitoyl-[acp] <-> an (R)-3-hydroxypalmitoyl-[acp] + NADP(+)  (intracellular)

400. MNXR20008_i, EC 4.2.1.59
   H2O + a trans hexadecenoyl-[acp] <-> an (R)-3-hydroxypalmitoyl-[acp]  (intracellular)

401. MNXR23883_i, EC 1.3.1.39
   H(+) + NADPH + a trans hexadecenoyl-[acp] <-> a palmitoyl-[acp] + NADP(+)  (intracellular)
   Genes: MetaCyc_GI1F_3016_MONOMER

402. MNXR63788_i, EC 2.3.1.41
   H(+) + a palmitoyl-[acp] + malonyl-CoA <-> a 3-oxo-stearoyl-[acp] + CoA + CO(2)  (intracellular)
   Genes: MetaCyc_GI1F_944_MONOMER or MetaCyc_GI1F_945_MONOMER or MetaCyc_GI1F_2010_MONOMER or MetaCyc_GI1F_2630_MONOMER or MetaCyc_GI1F_2884_MONOMER or MetaCyc_GI1F_2885_MONOMER or MetaCyc_GI1F_2965_MONOMER or MetaCyc_GI1F_3015_MONOMER or MetaCyc_GI1F_4157_MONOMER or MetaCyc_GI1F_4158_MONOMER or MetaCyc_GI1F_4206_MONOMER or MetaCyc_GI1F_1008_MONOMER or MetaCyc_GI1F_1966_MONOMER or MetaCyc_GI1F_2123_MONOMER or MetaCyc_GI1F_2125_MONOMER or MetaCyc_GI1F_3525_MONOMER or MetaCyc_GI1F_3527_MONOMER

403. MNXR62453_i, EC 4.1.1.-
   CoA + oxidized ferredoxin + 5-chloro-4-hydroxy-2-oxopentanoate <-> 4-chloro-3-hydroxybutyryl-CoA + CO(2) + reduced ferredoxin  (intracellular)

404. MNXR21671_i, EC 4.2.1.-
   4-chloro-3-hydroxybutyryl-CoA <-> 4-chloro-crotonyl-CoA + H2O  (intracellular)

405. MNXR64061_i, EC 6.4.1.3
   H(+) + 2-carboxyl-cerotoyl-CoA <-> hexacosanoyl-CoA + CO(2)  (intracellular)
   Genes: MetaCyc_GI1F_1558_MONOMER or MetaCyc_GI1F_3528_MONOMER

406. MNXR63219_i
   H(+) + a 2(R)-hydroperoxy fatty acid <-> CO(2) + H2O + fatty aldehyde  (intracellular)

407. MNXR63992_i, EC 2.3.1.-
   8 CoA + 8 CO(2) + octaketide <-> a polyketide synthase containing an [acp] domain + 8 malonyl-CoA  (intracellular)

408. MNXR63793_i, EC 2.3.1.41
   H(+) + a hexanoyl-[acp] + malonyl-CoA <-> CoA + CO(2) + a 3-oxo-octanoyl-[acp]  (intracellular)
   Genes: MetaCyc_GI1F_944_MONOMER or MetaCyc_GI1F_945_MONOMER or MetaCyc_GI1F_2010_MONOMER or MetaCyc_GI1F_2630_MONOMER or MetaCyc_GI1F_2884_MONOMER or MetaCyc_GI1F_2885_MONOMER or MetaCyc_GI1F_2965_MONOMER or MetaCyc_GI1F_3015_MONOMER or MetaCyc_GI1F_4157_MONOMER or MetaCyc_GI1F_4158_MONOMER or MetaCyc_GI1F_4206_MONOMER or MetaCyc_GI1F_1008_MONOMER or MetaCyc_GI1F_1966_MONOMER or MetaCyc_GI1F_2123_MONOMER or MetaCyc_GI1F_2125_MONOMER or MetaCyc_GI1F_3016_MONOMER or MetaCyc_GI1F_3525_MONOMER or MetaCyc_GI1F_3527_MONOMER

409. MNXR23868_i, EC 1.1.1.100
   H(+) + NADPH + a 3-oxo-octanoyl-[acp] <-> a (R)-3-hydroxyoctanoyl-[acp] + NADP(+)  (intracellular)

410. MNXR20007_i, EC 4.2.1.59
   H2O + a trans oct-2-enoyl-[acp] <-> a (R)-3-hydroxyoctanoyl-[acp]  (intracellular)

411. MNXR62742_i, EC 1.1.1.100
   H(+) + NADPH + a 3-oxo-docosapentaenoyl [acp] <-> NADP(+) + 3R-hydroxy-docosapentaenoyl [acp]  (intracellular)
   Genes: MetaCyc_GI1F_1929_MONOMER or MetaCyc_GI1F_2152_MONOMER or MetaCyc_GI1F_3016_MONOMER

412. MNXR20331_i, EC 1.3.1.10
   H(+) + a trans-2-enoyl-[acyl-carrier protein] + NADPH <-> NADP(+) + a 2,3,4-saturated fatty acyl-[acp]  (intracellular)
   Genes: MetaCyc_GI1F_3016_MONOMER

413. MNXR36837_i, EC 2.3.1.41
   CO(2) + a 3-oxoacyl-[acp] + holo-[acyl-carrier protein] <-> a 2,3,4-saturated fatty acyl-[acp] + a malonyl-[acp]  (intracellular)
   Genes: MetaCyc_GI1F_2128_MONOMER or MetaCyc_GI1F_1008_MONOMER or MetaCyc_GI1F_1966_MONOMER or MetaCyc_GI1F_2123_MONOMER or MetaCyc_GI1F_2125_MONOMER or MetaCyc_GI1F_3016_MONOMER or MetaCyc_GI1F_3525_MONOMER or MetaCyc_GI1F_3527_MONOMER

414. MNXR20330_i, EC 1.3.1.9
   H(+) + NADH(2-) + a trans-2-enoyl-[acyl-carrier protein] <-> a 2,3,4-saturated fatty acyl-[acp] + NAD(+)  (intracellular)
   Genes: MetaCyc_GI1F_1926_MONOMER

415. MNXR23948_i, EC 1.3.1.9
   H(+) + NADH(2-) + a crotonyl-[acp] <-> a butyryl-[acp] + NAD(+)  (intracellular)
   Genes: MetaCyc_GI1F_1926_MONOMER

416. MNXR23951_i, EC 1.3.1.9
   H(+) + NADH(2-) + a trans-Δ2-decenoyl-[acp] <-> a decanoyl-[acp] + NAD(+)  (intracellular)
   Genes: MetaCyc_GI1F_1926_MONOMER

417. MNXR23954_i, EC 1.3.1.9
   H(+) + NADH(2-) + a trans hexadecenoyl-[acp] <-> a palmitoyl-[acp] + NAD(+)  (intracellular)
   Genes: MetaCyc_GI1F_1926_MONOMER

418. MNXR23950_i, EC 1.3.1.9
   H(+) + NADH(2-) + a trans oct-2-enoyl-[acp] <-> an octanoyl-[acp] + NAD(+)  (intracellular)
   Genes: MetaCyc_GI1F_1926_MONOMER

419. MNXR23953_i, EC 1.3.1.9
   H(+) + NADH(2-) + a trans tetradec-2-enoyl-[acp] <-> a myristoyl-[acp] + NAD(+)  (intracellular)

420. MNXR37885_i, EC 2.3.1.41
   CO(2) + a 3-oxo-palmitoyl-[acp] + holo-[acyl-carrier protein] <-> a myristoyl-[acp] + a malonyl-[acp]  (intracellular)

421. MNXR64033_i, EC 2.3.1.41
   a cis-delta7-C26:1-[acp] + a malonyl-[acp] <-> a cis-delta9-3-oxo-C28:1-[acp] + CO(2) + holo-[acyl-carrier protein]  (intracellular)
   Genes: MetaCyc_GI1F_1008_MONOMER or MetaCyc_GI1F_1966_MONOMER or MetaCyc_GI1F_2123_MONOMER or MetaCyc_GI1F_2125_MONOMER or MetaCyc_GI1F_3525_MONOMER or MetaCyc_GI1F_3527_MONOMER

422. MNXR64084_i, EC 2.3.1.41
   a cis-delta15-C34:1-[acp] + a malonyl-[acp] <-> a cis-delta17-3-oxo-C36:1-[acp] + CO(2) + holo-[acyl-carrier protein]  (intracellular)
   Genes: MetaCyc_GI1F_1008_MONOMER or MetaCyc_GI1F_1966_MONOMER or MetaCyc_GI1F_2123_MONOMER or MetaCyc_GI1F_2125_MONOMER or MetaCyc_GI1F_3525_MONOMER or MetaCyc_GI1F_3527_MONOMER

423. MNXR64009_i, EC 2.3.1.41
   a cis-delta17-C36:1-[acp] + a malonyl-[acp] <-> a cis-delta19-3-oxo-C38:1-[acp] + CO(2) + holo-[acyl-carrier protein]  (intracellular)
   Genes: MetaCyc_GI1F_1008_MONOMER or MetaCyc_GI1F_1966_MONOMER or MetaCyc_GI1F_2123_MONOMER or MetaCyc_GI1F_2125_MONOMER or MetaCyc_GI1F_3525_MONOMER or MetaCyc_GI1F_3527_MONOMER

424. MNXR64020_i, EC 2.3.1.41
   a cis-delta11-3-oxo-C30:1-[acp] + CO(2) + holo-[acyl-carrier protein] <-> a cis-delta9-C28:1-[acp] + a malonyl-[acp]  (intracellular)
   Genes: MetaCyc_GI1F_1008_MONOMER or MetaCyc_GI1F_1966_MONOMER or MetaCyc_GI1F_2123_MONOMER or MetaCyc_GI1F_2125_MONOMER or MetaCyc_GI1F_3525_MONOMER or MetaCyc_GI1F_3527_MONOMER

425. MNXR64045_i, EC 2.3.1.41
   a cis-delta5-C24:1-[acp] + a malonyl-[acp] <-> a cis-delta7-3-oxo-C26:1-[acp] + CO(2) + holo-[acyl-carrier protein]  (intracellular)
   Genes: MetaCyc_GI1F_1008_MONOMER or MetaCyc_GI1F_1966_MONOMER or MetaCyc_GI1F_2123_MONOMER or MetaCyc_GI1F_2125_MONOMER or MetaCyc_GI1F_3525_MONOMER or MetaCyc_GI1F_3527_MONOMER

426. MNXR64034_i, EC 2.3.1.41
   a cis-delta11-C30:1-[acp] + a malonyl-[acp] <-> a cis-delta13-3-oxo-C32:1-[acp] + CO(2) + holo-[acyl-carrier protein]  (intracellular)
   Genes: MetaCyc_GI1F_1008_MONOMER or MetaCyc_GI1F_1966_MONOMER or MetaCyc_GI1F_2123_MONOMER or MetaCyc_GI1F_2125_MONOMER or MetaCyc_GI1F_3525_MONOMER or MetaCyc_GI1F_3527_MONOMER

427. MNXR64047_i, EC 2.3.1.41
   a cis-delta13-C32:1-[acp] + a malonyl-[acp] <-> a cis-delta15-3-oxo-C34:1-[acp] + CO(2) + holo-[acyl-carrier protein]  (intracellular)
   Genes: MetaCyc_GI1F_1008_MONOMER or MetaCyc_GI1F_1966_MONOMER or MetaCyc_GI1F_2123_MONOMER or MetaCyc_GI1F_2125_MONOMER or MetaCyc_GI1F_3525_MONOMER or MetaCyc_GI1F_3527_MONOMER

428. MNXR64038_i, EC 2.3.1.41
   a cis-docos-3-enoyl-[acp] + a malonyl-[acp] <-> a cis-delta5-3-oxo-C24:1-[acp] + CO(2) + holo-[acyl-carrier protein]  (intracellular)
   Genes: MetaCyc_GI1F_1008_MONOMER or MetaCyc_GI1F_1966_MONOMER or MetaCyc_GI1F_2123_MONOMER or MetaCyc_GI1F_2125_MONOMER or MetaCyc_GI1F_3525_MONOMER or MetaCyc_GI1F_3527_MONOMER

429. MNXR61508_i, EC 2.3.1.41
   CO(2) + a 3-oxoacyl-[acp] + holo-[acyl-carrier protein] <-> a malonyl-[acp] + acyl-[acyl-carrier protein]  (intracellular)
   Genes: MetaCyc_GI1F_944_MONOMER or MetaCyc_GI1F_945_MONOMER or MetaCyc_GI1F_2010_MONOMER or MetaCyc_GI1F_2630_MONOMER or MetaCyc_GI1F_2884_MONOMER or MetaCyc_GI1F_2885_MONOMER or MetaCyc_GI1F_2965_MONOMER or MetaCyc_GI1F_3015_MONOMER or MetaCyc_GI1F_4157_MONOMER or MetaCyc_GI1F_4158_MONOMER or MetaCyc_GI1F_4206_MONOMER or MetaCyc_GI1F_1008_MONOMER or MetaCyc_GI1F_1966_MONOMER or MetaCyc_GI1F_2123_MONOMER or MetaCyc_GI1F_2125_MONOMER or MetaCyc_GI1F_3525_MONOMER or MetaCyc_GI1F_3527_MONOMER

430. MNXR47463_i, EC 2.3.1.41
   CO(2) + an acetoacetyl-[acp] + holo-[acyl-carrier protein] <-> acetyl-[acyl-carrier protein] + a malonyl-[acp]  (intracellular)
   Genes: MetaCyc_GI1F_944_MONOMER or MetaCyc_GI1F_945_MONOMER or MetaCyc_GI1F_2010_MONOMER or MetaCyc_GI1F_2128_MONOMER or MetaCyc_GI1F_2630_MONOMER or MetaCyc_GI1F_2884_MONOMER or MetaCyc_GI1F_2885_MONOMER or MetaCyc_GI1F_2965_MONOMER or MetaCyc_GI1F_3015_MONOMER or MetaCyc_GI1F_4157_MONOMER or MetaCyc_GI1F_4158_MONOMER or MetaCyc_GI1F_4206_MONOMER or MetaCyc_GI1F_3016_MONOMER

431. MNXR62017_i, EC 2.3.1.39
   H(+) + holo-[acyl-carrier protein] + malonyl-CoA <-> CoA + a malonyl-[acp]  (intracellular)
   Genes: MetaCyc_GI1F_3016_MONOMER or MetaCyc_GI1F_3524_MONOMER

432. MNXR62388_i, EC 2.3.1.180
   a 3-oxo-glutaryl-[acp] methyl ester + CoA + CO(2) <-> a malonyl-[acp] + malonyl-CoA methyl ester  (intracellular)

433. acyl-[acyl-carrier-protein]:NAD+ oxidoreductase, EC 1.3.1.9
   H(+) + NADH(2-) + a trans-2-enoyl-[acyl-carrier protein] <-> NAD(+) + acyl-[acyl-carrier protein]  (intracellular)
   Genes: MetaCyc_GI1F_1926_MONOMER

434. RXN-13835
   acyl-[acyl-carrier protein] + a reduced flavodoxin + dioxygen <-> a 7-hydroxy-long-chain acyl-[acp]: + an oxidized flavodoxin + H2O  (intracellular)

435. MNXR24366_i
   H2O + dGTP(3-) + an oxidized flavodoxin <-> a reduced flavodoxin + GTP  (intracellular)

436. MNXR24363_i
   H2O + dCTP(3-) + an oxidized flavodoxin <-> a reduced flavodoxin + CTP(3-)  (intracellular)

437. MNXR24364_i
   H2O + an oxidized flavodoxin + dUTP(3-) <-> UTP (3-) + a reduced flavodoxin  (intracellular)

438. MNXR24365_i
   H2O + dATP + an oxidized flavodoxin <-> ATP + a reduced flavodoxin  (intracellular)

439. RXN-13837
   7-oxoheptanoyl-[acyl-carrier-protein]: + an oxidized flavodoxin + H2O <-> a pimelyl-[acp] + a reduced flavodoxin + H(+)  (intracellular)

440. RXN-13834
   acyl-[acyl-carrier protein] + 2 a reduced flavodoxin + 3 dioxygen <-> a pimelyl-[acp] + an n-alkanal + 2 an oxidized flavodoxin + 3 H2O + H(+)  (intracellular)

441. RXN-13991
   a 7,8-dihydroxy-long-chain acyl-[acp]: + dioxygen + a reduced flavodoxin <-> 7-oxoheptanoyl-[acyl-carrier-protein]: + an n-alkanal + 2 H2O + an oxidized flavodoxin  (intracellular)

442. RXN-13836
   a 7-hydroxy-long-chain acyl-[acp]: + a reduced flavodoxin + dioxygen <-> a 7,8-dihydroxy-long-chain acyl-[acp]: + an oxidized flavodoxin + H2O  (intracellular)

443. MNXR24870_i, EC 2.7.7.59
   diphosphate(3-) + a uridylylated PII protein <-> a PII protein + UTP (3-)  (intracellular)
   Genes: MetaCyc_GI1F_432_MONOMER

444. MNXR63932_i, EC 2.7.7.41
   H(+) + a 1,2-diacylglycerol-3-phosphate + CTP(3-) <-> diphosphate(3-) + a CDP-2,3,4-saturated-diacylglycerol  (intracellular)
   Genes: MetaCyc_GI1F_3621_MONOMER

445. geranylgeranyl-diphosphate:geranylgeranyl-diphosphate geranylgeranyltransferase, EC 2.5.1.-, 2.5.1.99
   2 Geranylgeranyl diphosphate <-> 2 diphosphate(3-) + all-trans-phytoene  (intracellular)
   Genes: MetaCyc_GI1F_836_MONOMER or MetaCyc_GI1F_837_MONOMER

446. MNXR63935_i, EC 2.5.1.75
   Dimethylallyl diphosphate + polynucleotide <-> diphosphate(3-) + a tRNA containing N6-dimethylallyladenosine  (intracellular)
   Genes: MetaCyc_GI1F_3559_MONOMER

447. MNXR20176_i, EC 6.3.4.15
   a biotinylated [BCCP monomer] + diphosphate(3-) + AMP <-> a [biotin-carboxyl-carrier protein monomer] + ATP + biotin  (intracellular)
   Genes: MetaCyc_GI1F_718_MONOMER

448. GTP:GTP guanylyltransferase, EC 2.7.7.65
   2 diphosphate(3-) + c-di-GMP(2-) <-> 2 GTP  (intracellular)
   Genes: MetaCyc_GI1F_377_MONOMER or MetaCyc_GI1F_386_MONOMER or MetaCyc_GI1F_1522_MONOMER or MetaCyc_GI1F_1644_MONOMER or MetaCyc_GI1F_1654_MONOMER or MetaCyc_GI1F_2556_MONOMER or MetaCyc_GI1F_3660_MONOMER or MetaCyc_GI1F_3790_MONOMER or MetaCyc_GI1F_4117_MONOMER

449. MNXR63502_i, EC 2.7.7.75
   H(+) + ATP + molybdopterin(3-) <-> diphosphate(3-) + adenylyl-molybdopterin  (intracellular)
   Genes: MetaCyc_GI1F_4091_MONOMER

450. adenylyl-molybdopterin:molybdate molybdate transferase (AMP-forming), EC 2.10.1.1
   H(+) + molybdic acid + adenylyl-molybdopterin <-> 3 H(+) + AMP + H2O + MoO2-molybdopterin cofactor  (intracellular)
   Genes: MetaCyc_GI1F_4093_MONOMER

451. MNXR63392_i, EC 2.5.1.-
   Dimethylallyl diphosphate + 3-methyl-1-(2,4,6-trihydroxyphenyl)butan-1-one <-> H(+) + 4-prenylphlorisovalerophenone + diphosphate(3-)  (intracellular)
   Genes: MetaCyc_GI1F_529_MONOMER

452. MNXR63391_i, EC 2.5.1.-
   diphosphate(3-) + diprenylphlorisovalerophenone <-> 4-prenylphlorisovalerophenone + Dimethylallyl diphosphate  (intracellular)
   Genes: MetaCyc_GI1F_529_MONOMER

453. MNXR63394_i, EC 2.5.1.-
   diphosphate(3-) + diprenylphlorisobutyrophenone <-> 4-prenylphlorisobutyrophenone + Dimethylallyl diphosphate  (intracellular)
   Genes: MetaCyc_GI1F_529_MONOMER

454. MNXR24304_i, EC 2.1.3.-
   diphosphate(3-) + AMP + MONOMER0-4166 + phosphate <-> carbamoyl phosphate(2-) + EG10487-MONOMER + ATP  (intracellular)
   Genes: MetaCyc_GI1F_1093_MONOMER or MetaCyc_GI1F_1977_MONOMER

455. R07641, EC 6.3.4.16, 6.3.5.5
   2 H(+) + carbamoyl phosphate(2-) + 2 ADP + phosphate <-> NH4(+) + 2 ATP + bicarbonate  (intracellular)
   Genes: MetaCyc_GI1F_715_MONOMER or MetaCyc_GI1F_1007_MONOMER or MetaCyc_GI1F_1559_MONOMER or MetaCyc_GI1F_2960_MONOMER or MetaCyc_GI1F_3239_MONOMER or MetaCyc_GI1F_3240_MONOMER

456. RXN-14033
   alpha-aminobutyric acid + H2O <-> 2-oxobutanoate + NH4(+) + 2 H(+)  (intracellular)
   Genes: MetaCyc_GI1F_383_MONOMER or MetaCyc_GI1F_2030_MONOMER

457. MNXR37072_i, EC 4.4.1.-
   H2O + cystine zwitterion <-> NH4(+) + pyruvate + 3-disulfanyl-L-alanine zwitterion  (intracellular)
   Genes: MetaCyc_GI1F_383_MONOMER

458. MNXR24226_i
   H(+) + NH4(+) <-> NH4(+)  (intracellular)

459. MNXR24109_i, EC 3.5.4.-
   H2O + [tRNAArg2]-adenosine34 <-> NH4(+) + [tRNAArg2]-inosine34  (intracellular)
   Genes: MetaCyc_GI1F_288_MONOMER or MetaCyc_GI1F_2748_MONOMER

460. MNXR21402_i
   N-acetylmuramoyl-L-alanyl-D-isoglutaminyl-N-(β-D-asparatyl)-L-lysyl-D-alanine-diphosphoundecaprenyl-N-acetylglucosamine + NH4(+) <-> N-acetylmuramoyl-L-alanyl-D-isoglutaminyl-N-(β-D-asparaginyl)-L-lysyl-D-alanine-diphosphoundecaprenyl-N-acetylglucosamine + H2O  (intracellular)

461. MNXR62355_i, EC 2.4.1.129
   H(+) + a peptidoglycan dimer (tetrapeptide) + Undecaprenyl diphosphate <-> 2 N-acetylmuramoyl-L-alanyl-D-isoglutaminyl-N-(β-D-asparaginyl)-L-lysyl-D-alanine-diphosphoundecaprenyl-N-acetylglucosamine  (intracellular)
   Genes: MetaCyc_GI1F_1238_MONOMER or MetaCyc_GI1F_1438_MONOMER or MetaCyc_GI1F_4503_MONOMER

462. MNXR21404_i
   H(+) + N-acetylmuramoyl-L-alanyl-D-glutamyl-L-lysyl-D-alanine-diphosphoundecaprenyl-N-acetylglucosamine + NH4(+) <-> H(+) + N-acetylmuramoyl-L-alanyl-D-isoglutaminyl-L-lysyl-D-alanyl-diphosphoundecaprenyl-N-acetylglucosamine + H2O  (intracellular)

463. MNXR21403_i, EC 6.3.1.12
   H(+) + N-acetylmuramoyl-L-alanyl-D-isoglutaminyl-N-(β-D-asparatyl)-L-lysyl-D-alanine-diphosphoundecaprenyl-N-acetylglucosamine + ADP + phosphate <-> N-acetylmuramoyl-L-alanyl-D-isoglutaminyl-L-lysyl-D-alanyl-diphosphoundecaprenyl-N-acetylglucosamine + ATP + D-aspartate(1-)  (intracellular)

464. RCH2NH2:oxygen oxidoreductase(deaminating)(flavin-containing), EC 1.4.3.10, 1.4.3.12, 1.4.3.21, 1.4.3.22, 1.4.3.4, 1.4.3.5, 1.4.3.8
   H2O + dioxygen + an alkylamine <-> H(+) + NH4(+) + hydrogen peroxide + aldehyde  (intracellular)
   Genes: MetaCyc_GI1F_838_MONOMER or MetaCyc_GI1F_1416_MONOMER

465. pyridoxal 5'-phosphate synthase (glutamine hydrolyzing), EC 4.3.3.6
   H(+) + pyridoxal 5'-phosphate + 4 H2O + phosphate <-> NH4(+) + D-glyceraldehyde 3-phosphate + D-ribose 5-phosphate  (intracellular)
   Genes: MetaCyc_GI1F_1395_MONOMER

466. pyridoxal 5'-phosphate synthase (glutamine hydrolyzing), EC 4.3.3.6
   H(+) + pyridoxal 5'-phosphate + 3 H2O + L-glutamate + phosphate <-> L-glutamine zwitterion + D-glyceraldehyde 3-phosphate + D-ribose 5-phosphate  (intracellular)
   Genes: MetaCyc_GI1F_1395_MONOMER

467. MNXR36807_i, EC 2.6.1.50
   1-ammonio-1-deoxy-scyllo-inositol + 2-oxoglutaramate <-> L-glutamine zwitterion + 2D-2,3,5/4,6-pentahydroxycyclohexanone  (intracellular)
   Genes: MetaCyc_GI1F_3405_MONOMER

468. MNXR37199_i, EC 1.1.1.18
   H(+) + NADH(2-) + 2D-2,3,5/4,6-pentahydroxycyclohexanone <-> myo-inositol + NAD(+)  (intracellular)
   Genes: MetaCyc_GI1F_3416_MONOMER

469. MNXR37344_i, EC 3.1.3.25
   H2O + myo-inositol monophosphate <-> myo-inositol + phosphate  (intracellular)
   Genes: MetaCyc_GI1F_1338_MONOMER

470. MNXR58022_i, EC 3.1.3.25
   H2O + 1D-myo-inositol 6-phosphate(2-) <-> myo-inositol + phosphate  (intracellular)

471. MNXR62244_i, EC 3.1.3.25
   myo-inositol + phosphate <-> 1D-myo-inositol (5)-monophosphate + H2O  (intracellular)

472. MNXR63326_i
   H2O + 1D-myo-inositol (2) monophosphate <-> myo-inositol + phosphate  (intracellular)

473. MNXR61443_i, EC 1.1.1.178
   H(+) + NADH(2-) + 2-methylacetoacetyl-CoA(4-) <-> 2-methyl-3-hydroxybutyryl-CoA + NAD(+)  (intracellular)
   Genes: MetaCyc_GI1F_1588_MONOMER

474. MNXR64201_i, EC 4.2.1.17
   H2O + 2-methylbut-2-enoyl-CoA <-> 2-methyl-3-hydroxybutyryl-CoA  (intracellular)
   Genes: MetaCyc_GI1F_2489_MONOMER or MetaCyc_GI1F_2490_MONOMER or MetaCyc_GI1F_115_MONOMER or MetaCyc_GI1F_1707_MONOMER or MetaCyc_GI1F_2488_MONOMER or MetaCyc_GI1F_2895_MONOMER or MetaCyc_GI1F_3466_MONOMER or MetaCyc_GI1F_3710_MONOMER

475. MNXR23949_i, EC 1.3.1.9
   H(+) + NADH(2-) + a trans hex-2-enoyl-[acp] <-> a hexanoyl-[acp] + NAD(+)  (intracellular)

476. MNXR23866_i, EC 1.3.1.39
   H(+) + NADPH + a trans hex-2-enoyl-[acp] <-> NADP(+) + a hexanoyl-[acp]  (intracellular)

477. MNXR19616_i, EC 1.1.1.100
   H(+) + NADPH + a 3-oxoacyl-[acp] <-> NADP(+) + a (3R)-3-hydroxyacyl-[acyl-carrier protein]  (intracellular)
   Genes: MetaCyc_GI1F_1929_MONOMER or MetaCyc_GI1F_2152_MONOMER or MetaCyc_GI1F_3016_MONOMER

478. MNXR19611_i, EC 4.2.1.59
   H2O + a trans-2-enoyl-[acyl-carrier protein] <-> a (3R)-3-hydroxyacyl-[acyl-carrier protein]  (intracellular)
   Genes: MetaCyc_GI1F_3016_MONOMER

479. MNXR23876_i, EC 1.3.1.39
   H(+) + NADPH + a trans dodec-2-enoyl-[acp] <-> NADP(+) + a dodecanoyl-[acp]  (intracellular)

480. MNXR23952_i, EC 1.3.1.9
   H(+) + NADH(2-) + a trans dodec-2-enoyl-[acp] <-> a dodecanoyl-[acp] + NAD(+)  (intracellular)

481. (S)-3-methyl-2-oxopentanoate:NAD+ 2-oxidoreductase (CoA-methylbutanoylating), EC 1.2.1.-, 1.2.1.25
   CoA + (S)-3-methyl-2-oxovalerate + NAD(+) <-> NADH(2-) + CO(2) + 2-methylbutanoyl-CoA  (intracellular)
   Genes: MetaCyc_GI1F_3171_MONOMER

482. MNXR36760_i, EC 1.3.8.5
   an oxidized electron-transfer flavoprotein + 2-methylbutanoyl-CoA <-> a reduced electron-transfer flavoprotein + 2-methylbut-2-enoyl-CoA  (intracellular)

483. MNXR20180_i, EC 1.3.8.1
   crotonoyl-CoA(4-) + a reduced electron-transfer flavoprotein <-> an oxidized electron-transfer flavoprotein + butanoyl-CoA  (intracellular)
   Genes: MetaCyc_GI1F_1580_MONOMER or MetaCyc_GI1F_2200_MONOMER or MetaCyc_GI1F_2280_MONOMER

484. MNXR63112_i, EC 1.3.8.7
   an oxidized electron-transfer flavoprotein + decanoyl-CoA <-> a reduced electron-transfer flavoprotein + trans-dec-2-enoyl-CoA  (intracellular)
   Genes: MetaCyc_GI1F_54_MONOMER or MetaCyc_GI1F_378_MONOMER or MetaCyc_GI1F_957_MONOMER or MetaCyc_GI1F_958_MONOMER or MetaCyc_GI1F_1029_MONOMER or MetaCyc_GI1F_1215_MONOMER or MetaCyc_GI1F_2452_MONOMER or MetaCyc_GI1F_2463_MONOMER or MetaCyc_GI1F_3077_MONOMER or MetaCyc_GI1F_3318_MONOMER or MetaCyc_GI1F_4159_MONOMER or MetaCyc_GI1F_4200_MONOMER

485. MNXR62459_i, EC 1.3.8.7
   an oxidized electron-transfer flavoprotein + a medium-chain 2,3,4-saturated fatty acyl CoA <-> a reduced electron-transfer flavoprotein + a medium-chain trans-2,3-dehydroacyl-CoA  (intracellular)
   Genes: MetaCyc_GI1F_54_MONOMER or MetaCyc_GI1F_378_MONOMER or MetaCyc_GI1F_957_MONOMER or MetaCyc_GI1F_958_MONOMER or MetaCyc_GI1F_1029_MONOMER or MetaCyc_GI1F_1215_MONOMER or MetaCyc_GI1F_2452_MONOMER or MetaCyc_GI1F_2463_MONOMER or MetaCyc_GI1F_3077_MONOMER or MetaCyc_GI1F_3318_MONOMER or MetaCyc_GI1F_4159_MONOMER or MetaCyc_GI1F_4200_MONOMER

486. MNXR61857_i, EC 1.3.8.-
   an oxidized electron-transfer flavoprotein + a 2,3,4-saturated fatty acyl CoA <-> a reduced electron-transfer flavoprotein + a trans-2-enoyl-CoA  (intracellular)
   Genes: MetaCyc_GI1F_54_MONOMER or MetaCyc_GI1F_378_MONOMER or MetaCyc_GI1F_957_MONOMER or MetaCyc_GI1F_958_MONOMER or MetaCyc_GI1F_1029_MONOMER or MetaCyc_GI1F_1215_MONOMER or MetaCyc_GI1F_2452_MONOMER or MetaCyc_GI1F_2463_MONOMER or MetaCyc_GI1F_3077_MONOMER or MetaCyc_GI1F_3318_MONOMER or MetaCyc_GI1F_4159_MONOMER or MetaCyc_GI1F_4200_MONOMER

487. MNXR22911_i, EC 4.2.1.119
   H2O + a trans-2-enoyl-CoA <-> a (3R)-3-hydroxyacyl-CoA  (intracellular)
   Genes: MetaCyc_GI1F_2489_MONOMER or MetaCyc_GI1F_2490_MONOMER

488. MNXR22956_i, EC 4.2.1.17
   a cis-2-enoyl-CoA + H2O <-> a (3R)-3-hydroxyacyl-CoA  (intracellular)
   Genes: MetaCyc_GI1F_2489_MONOMER or MetaCyc_GI1F_2490_MONOMER or MetaCyc_GI1F_115_MONOMER or MetaCyc_GI1F_1707_MONOMER or MetaCyc_GI1F_2488_MONOMER or MetaCyc_GI1F_2895_MONOMER or MetaCyc_GI1F_3466_MONOMER or MetaCyc_GI1F_3710_MONOMER

489. MNXR20332_i, EC 5.3.3.8
   a cis-3-enoyl-CoA <-> a trans-2-enoyl-CoA  (intracellular)
   Genes: MetaCyc_GI1F_1354_MONOMER

490. MNXR61623_i, EC 2.8.3.9
   acetoacetate + butanoyl-CoA <-> butyrate + acetoacetyl-CoA  (intracellular)

491. MNXR61851_i, EC 2.3.1.9
   CoA + acetoacetyl-CoA <-> 2 acetyl-CoA(4-)  (intracellular)
   Genes: MetaCyc_GI1F_2277_MONOMER or MetaCyc_GI1F_2535_MONOMER or MetaCyc_GI1F_3735_MONOMER or MetaCyc_GI1F_4520_MONOMER

492. MNXR62627_i, EC 2.3.1.16
   CoA + 3-oxohexanoyl-CoA <-> acetyl-CoA(4-) + butanoyl-CoA  (intracellular)
   Genes: MetaCyc_GI1F_1355_MONOMER or MetaCyc_GI1F_3032_MONOMER

493. MNXR22325_i, EC 2.3.1.16
   CoA + 3,22-dioxochol-4-en-24-oyl-CoA <-> acetyl-CoA(4-) + 3-oxo-23,24-bisnorchol-4-en-22-oyl-CoA  (intracellular)
   Genes: MetaCyc_GI1F_1355_MONOMER or MetaCyc_GI1F_3032_MONOMER

494. MNXR61995_i, EC 2.3.1.16
   CoA + 3-oxo-fatty acyl-CoA(4-) <-> acetyl-CoA(4-) + a 2,3,4-saturated fatty acyl CoA  (intracellular)
   Genes: MetaCyc_GI1F_1355_MONOMER or MetaCyc_GI1F_3032_MONOMER

495. MNXR63113_i, EC 2.3.1.16
   CoA + 3-oxodecanoyl-CoA <-> acetyl-CoA(4-) + octanoyl-CoA(4-)  (intracellular)

496. MNXR21332_i, EC 2.3.1.16
   CoA + 4-hydroxybenzoyl-acetyl-CoA <-> acetyl-CoA(4-) + 4-hydroxybenzoyl-CoA(4-)  (intracellular)
   Genes: MetaCyc_GI1F_1355_MONOMER or MetaCyc_GI1F_3032_MONOMER

497. MNXR62625_i, EC 2.3.1.9
   CoA + β-ketovaleryl-CoA <-> acetyl-CoA(4-) + propanoyl-CoA  (intracellular)
   Genes: MetaCyc_GI1F_2277_MONOMER or MetaCyc_GI1F_2535_MONOMER or MetaCyc_GI1F_3735_MONOMER or MetaCyc_GI1F_4520_MONOMER

498. MNXR62028_i, EC 2.3.1.9
   CoA + 2-methylacetoacetyl-CoA(4-) <-> acetyl-CoA(4-) + propanoyl-CoA  (intracellular)
   Genes: MetaCyc_GI1F_2277_MONOMER or MetaCyc_GI1F_2535_MONOMER or MetaCyc_GI1F_3735_MONOMER or MetaCyc_GI1F_4520_MONOMER

499. MNXR22346_i, EC 3.1.2.-
   H2O + 3-[(3aS,4S,5R,7aS)-5-hydroxy-7a-methyl-1-oxo-octahydro-1H-inden-4-yl]-3-oxopropanoyl-CoA <-> H(+) + 3-[(3aS,4S,5R,7aS)-5-hydroxy-7a-methyl-1-oxo-octahydro-1H-indene-4-carboxylate + acetyl-CoA(4-)  (intracellular)

500. MNXR1304_i, EC 2.3.1.7
   (R)-carnitine + acetyl-CoA(4-) <-> O-acetylcarnitine + CoA  (intracellular)
   Genes: MetaCyc_GI1F_1084_MONOMER

501. MNXR63950_i, EC 2.3.1.16, 2.3.1.n11
   CoA + 3-oxo-5,6-dehydrosuberyl-CoA <-> acetyl-CoA(4-) + 2,3-dehydroadipyl-CoA  (intracellular)
   Genes: MetaCyc_GI1F_1355_MONOMER

502. MNXR63951_i, EC 4.2.1.17
   H2O + 2,3-dehydroadipyl-CoA <-> 3-hydroxyadipyl-CoA  (intracellular)
   Genes: MetaCyc_GI1F_2489_MONOMER or MetaCyc_GI1F_2490_MONOMER or MetaCyc_GI1F_115_MONOMER or MetaCyc_GI1F_1707_MONOMER or MetaCyc_GI1F_2488_MONOMER or MetaCyc_GI1F_2895_MONOMER or MetaCyc_GI1F_3466_MONOMER or MetaCyc_GI1F_3710_MONOMER

503. MNXR63213_i, EC 2.3.1.174
   CoA + 3-oxoadipyl-CoA(5-) <-> acetyl-CoA(4-) + succinyl-CoA  (intracellular)
   Genes: MetaCyc_GI1F_1355_MONOMER

504. MNXR64196_i, EC 2.3.1.117
   H2O + (S)-2,3,4,5-tetrahydrodipicolinate(2-) + succinyl-CoA <-> CoA + L-2-succinylamino-6-oxoheptanedioate(3-)  (intracellular)
   Genes: MetaCyc_GI1F_3907_MONOMER

505. MNXR64155_i, EC 2.8.3.5
   acetoacetate + succinyl-CoA <-> succinate(2-) + acetoacetyl-CoA  (intracellular)
   Genes: MetaCyc_GI1F_2537_MONOMER

506. MNXR61630_i, EC 2.8.3.5
   3-oxo monocarboxylic acid + succinyl-CoA <-> 3-oxo-fatty acyl-CoA(4-) + succinate(2-)  (intracellular)
   Genes: MetaCyc_GI1F_2537_MONOMER

507. MNXR63000_i
   H(+) + CoA + H2O + N-acetylglutaminylglutamine <-> acetyl-CoA(4-) + 2 L-glutamine zwitterion  (intracellular)

508. MNXR63001_i
   L-glutamate + N-acetylglutaminylglutamine amide <-> L-glutamine zwitterion + N-acetylglutaminylglutamine  (intracellular)
   Genes: MetaCyc_GI1F_1396_MONOMER

509. MNXR2041_i, EC 6.2.1.2, 6.2.1.3
   diphosphate(3-) + AMP + octanoyl-CoA(4-) <-> CoA + ATP + octanoate  (intracellular)
   Genes: MetaCyc_GI1F_1840_MONOMER

510. MNXR24112_i, EC 1.2.4.1
   H(+) + pyruvate + a [pyruvate dehydrogenase E2 protein] N6-lipoyl-L-lysine <-> CO(2) + a [pyruvate dehydrogenase E2 protein] N6-S-acetyldihydrolipoyl-L-lysine  (intracellular)
   Genes: MetaCyc_GI1F_3093_MONOMER or MetaCyc_GI1F_59_MONOMER or MetaCyc_GI1F_2521_MONOMER or MetaCyc_GI1F_2819_MONOMER

511. MNXR62612_i
   Thiamine diphosphate + a [pyruvate dehydrogenase E2 protein] N6-S-acetyldihydrolipoyl-L-lysine <-> a [pyruvate dehydrogenase E2 protein] N6-lipoyl-L-lysine + 2-Hydroxyethyl-ThPP  (intracellular)
   Genes: MetaCyc_GI1F_3093_MONOMER or MetaCyc_GI1F_59_MONOMER or MetaCyc_GI1F_2521_MONOMER or MetaCyc_GI1F_2819_MONOMER

512. 2-Acetolactate pyruvate-lyase (carboxylating), EC 2.2.1.6
   pyruvate + 2-Hydroxyethyl-ThPP <-> H(+) + 2-acetyllactate + Thiamine diphosphate  (intracellular)
   Genes: Francci3_3639 or Francci3_3640

513. MNXR57101_i, EC 2.7.6.2
   H(+) + AMP + Thiamine diphosphate <-> ATP + thiamine(1+)  (intracellular)

514. MNXR5047_i, EC 3.1.3.2
   H2O + thiamine(1+) monophosphate(2-) <-> thiamine(1+) + phosphate  (intracellular)
   Genes: MetaCyc_GI1F_1467_MONOMER

515. MNXR9219_i, EC 2.1.1.196
   2 H(+) + S-adenosyl-L-methionine + cobalt-precorrin-7 <-> CO(2) + S-adenosyl-L-homocysteine + cobalt-precorrin-8x  (intracellular)

516. MNXR37818_i
   cobalt-precorrin-8x <-> cobyrinate  (intracellular)

517. MNXR32316_i, EC 2.1.1.152
   H(+) + S-adenosyl-L-homocysteine + acetate + precorrin-6A <-> precorrin-5(8-) + S-adenosyl-L-methionine + H2O  (intracellular)
   Genes: MetaCyc_GI1F_2691_MONOMER

518. MNXR37817_i, EC 2.1.1.133
   S-adenosyl-L-homocysteine + cobalt-precorrin-5A <-> S-adenosyl-L-methionine + cobalt-precorrin-4  (intracellular)
   Genes: MetaCyc_GI1F_1554_MONOMER